Microbial metabolism in diverse environments - Aeromonas caviae (part 1 of 2)
KEGG pathway acav01120
Organism: Aeromonas caviae (Prokaryotes > Bacteria > other Gammaproteobacteria > Aeromonas)
The steps and any description are KEGG's general ones. This genome's genes are matched to them by orthology.
Only part of this genome's gene assignments is listed here.
Class: Pathway map

Dissimilatory nitrate reduction, nitrate => ammonia (module M00530, complete in this genome):
Step 1: Nitrate => Nitrite. Nitrite + Acceptor + H2O <=> Nitrate + Reduced acceptor (R00798, EC 1.7.99.-). Catalysed by assimilatory nitrate reductase catalytic subunit: VI35_04465; nitrate reductase (cytochrome): VI35_06820; nitrate reductase (cytochrome), electron transfer subunit: VI35_06835. Alternatively: 2 Ferrocytochrome + Nitrate <=> 2 Ferricytochrome + Nitrite + H2O (R03071, EC 1.9.6.1). Catalysed by nitrate reductase (cytochrome): VI35_06820.
Step 2: Nitrite <=> Ammonia. Ammonia + 3 NAD+ + 2 H2O <=> Nitrite + 3 NADH + 3 H+ (R00787, EC 1.7.1.15). Catalysed by nitrite reductase (NADH) large subunit: VI35_00860; nitrite reductase (NADH) small subunit: nirD (VI35_00855), nirD (VI35_04500). Alternatively: Ammonia + 2 H2O + 6 Ferricytochrome c <=> Nitrite + 6 Ferrocytochrome c + 6 H+ (R05712, EC 1.7.2.2). Catalysed by nitrite reductase (cytochrome c-552): nrfA (VI35_11780).

CAM (Crassulacean acid metabolism), dark (module M00168, complete in this genome):
Step 1: Phosphoenolpyruvate + CO2 <=> Oxaloacetate. Orthophosphate + Oxaloacetate <=> H2O + Phosphoenolpyruvate + CO2 (R00345, EC 4.1.1.31). Catalysed by phosphoenolpyruvate carboxylase: VI35_03010.
Step 2: Oxaloacetate <=> (S)-Malate. (S)-Malate + NAD+ <=> Oxaloacetate + NADH + H+ (R00342, EC 1.1.1.37). Catalysed by malate dehydrogenase: VI35_17990.

Reductive pentose phosphate cycle (Calvin cycle) (module M00165, partly present):
Step 1: CO2 + D-Ribulose 1,5-bisphosphate <=> 3-Phospho-D-glycerate. Reaction R00024.
Step 2: 3-Phospho-D-glycerate <=> 3-Phospho-D-glyceroyl phosphate. ATP + 3-Phospho-D-glycerate <=> ADP + 3-Phospho-D-glyceroyl phosphate (R01512, EC 2.7.2.3). Catalysed by phosphoglycerate kinase: pgk (VI35_03200).
Step 3: 3-Phospho-D-glyceroyl phosphate <=> D-Glyceraldehyde 3-phosphate. D-Glyceraldehyde 3-phosphate + Orthophosphate + NAD+ <=> 3-Phospho-D-glyceroyl phosphate + NADH + H+ (R01061, EC 1.2.1.12). Catalysed by glyceraldehyde 3-phosphate dehydrogenase (phosphorylating): VI35_04620, gap (VI35_17230).
Step 4: D-Glyceraldehyde 3-phosphate <=> Glycerone phosphate (R01015, EC 5.3.1.1). Catalysed by triosephosphate isomerase (TIM): VI35_04860, VI35_11355.
Step 5: D-Glyceraldehyde 3-phosphate + Glycerone phosphate <=> D-Fructose 1,6-bisphosphate. D-Fructose 1,6-bisphosphate <=> Glycerone phosphate + D-Glyceraldehyde 3-phosphate (R01068, EC 4.1.2.13). Catalysed by fructose-bisphosphate aldolase, class II: VI35_03205.
Step 6: D-Fructose 1,6-bisphosphate <=> D-Fructose 6-phosphate. D-Fructose 1,6-bisphosphate + H2O <=> D-Fructose 6-phosphate + Orthophosphate (R00762, EC 3.1.3.11). Catalysed by fructose-1,6-bisphosphatase II: glpX (VI35_19130); fructose-1,6-bisphosphatase I: VI35_09860.
Step 7: D-Fructose 6-phosphate + D-Glyceraldehyde 3-phosphate <=> D-Erythrose 4-phosphate + D-Xylulose 5-phosphate (R01067, EC 2.2.1.1). Catalysed by transketolase: tkt (VI35_05690).
Step 8: D-Erythrose 4-phosphate + Glycerone phosphate <=> Sedoheptulose 1,7-bisphosphate. Sedoheptulose 1,7-bisphosphate <=> Glycerone phosphate + D-Erythrose 4-phosphate (R01829, EC 4.1.2.13). Catalysed by fructose-bisphosphate aldolase, class II: VI35_03205.
Step 9: From the product of step 7: D-Erythrose 4-phosphate + D-Fructose 6-phosphate <=> Sedoheptulose 7-phosphate + D-Glyceraldehyde 3-phosphate. Sedoheptulose 7-phosphate + D-Glyceraldehyde 3-phosphate <=> D-Erythrose 4-phosphate + D-Fructose 6-phosphate (R08575, EC 2.2.1.2). Catalysed by transaldolase: tal (VI35_05630).
Step 10: From the product of step 8: Sedoheptulose 1,7-bisphosphate <=> Sedoheptulose 7-phosphate. Reaction R01845.
Step 11: Sedoheptulose 7-phosphate + D-Glyceraldehyde 3-phosphate <=> D-Ribose 5-phosphate + D-Xylulose 5-phosphate (R01641, EC 2.2.1.1). Catalysed by transketolase: tkt.
Step 12: D-Ribose 5-phosphate <=> D-Ribulose 5-phosphate. Reaction R01056.
Step 13: From the product of step 11: D-Xylulose 5-phosphate <=> D-Ribulose 5-phosphate. D-Ribulose 5-phosphate <=> D-Xylulose 5-phosphate (R01529, EC 5.1.3.1). Catalysed by ribulose-phosphate 3-epimerase: VI35_05405.
Step 14: D-Ribulose 5-phosphate <=> D-Ribulose 1,5-bisphosphate. Reaction R01523.

Pentose phosphate pathway (Pentose phosphate cycle) (module M00004, partly present):
Step 1: beta-D-Glucose 6-phosphate <=> D-Glucono-1,5-lactone 6-phosphate. Reaction R02736 or R10907.
Step 2: D-Glucono-1,5-lactone 6-phosphate <=> 6-Phospho-D-gluconate. D-Glucono-1,5-lactone 6-phosphate + H2O <=> 6-Phospho-D-gluconate (R02035, EC 3.1.1.31). Catalysed by 6-phosphogluconolactonase: VI35_14495.
Step 3: 6-Phospho-D-gluconate <=> D-Ribulose 5-phosphate. Reaction R01528 or R10221.
Step 4: D-Ribulose 5-phosphate <=> D-Xylulose 5-phosphate. Reaction R01529 (VI35_05405), as in step 13 of module M00165.
Step 5: From the product of step 3: D-Ribulose 5-phosphate <=> D-Ribose 5-phosphate. Reaction R01056.
Step 6: D-Ribose 5-phosphate + D-Xylulose 5-phosphate <=> Sedoheptulose 7-phosphate + D-Glyceraldehyde 3-phosphate. Reaction R01641 (tkt), as in step 11 of module M00165.
Step 7: Sedoheptulose 7-phosphate + D-Glyceraldehyde 3-phosphate <=> D-Erythrose 4-phosphate + D-Fructose 6-phosphate. Reaction R08575 (tal), as in step 9 of module M00165.
Step 8: D-Erythrose 4-phosphate + D-Xylulose 5-phosphate <=> D-Fructose 6-phosphate + D-Glyceraldehyde 3-phosphate. Reaction R01067 (tkt), as in step 7 of module M00165.
Step 9: D-Fructose 6-phosphate <=> alpha-D-Glucose 6-phosphate. alpha-D-Glucose 6-phosphate <=> D-Fructose 6-phosphate (R13199, EC 5.3.1.9). Catalysed by glucose-6-phosphate isomerase: VI35_00385.
Step 10: alpha-D-Glucose 6-phosphate <=> beta-D-Glucose 6-phosphate (R02739, EC 5.1.3.15, 5.3.1.9). Catalysed by glucose-6-phosphate 1-epimerase: VI35_17235; glucose-6-phosphate isomerase: VI35_00385.

Formaldehyde assimilation, serine pathway (module M00346, partly present):
Step 1: Glycine <=> L-Serine. 5,10-Methylenetetrahydrofolate + Glycine + H2O <=> Tetrahydrofolate + L-Serine (R00945, EC 2.1.2.1). Catalysed by glycine hydroxymethyltransferase: glyA (VI35_04730).
Step 2: L-Serine <=> Hydroxypyruvate. Reaction R00588.
Step 3: Hydroxypyruvate <=> D-Glycerate. D-Glycerate + NAD+ <=> Hydroxypyruvate + NADH + H+ (R01388, EC 1.1.1.29). Catalysed by glycerate dehydrogenase: VI35_05175.
Step 4: D-Glycerate <=> 2-Phospho-D-glycerate. D-Glycerate + ATP <=> 2-Phospho-D-glycerate + ADP (R08572, EC 2.7.1.165). Catalysed by glycerate 2-kinase: VI35_18080.
Step 5: 2-Phospho-D-glycerate <=> Phosphoenolpyruvate. 2-Phospho-D-glycerate <=> Phosphoenolpyruvate + H2O (R00658, EC 4.2.1.11). Catalysed by enolase 1/2/3: VI35_03350.
Step 6: Phosphoenolpyruvate <=> Oxaloacetate. Reaction R00345 (VI35_03010), as in step 1 of module M00168.
Step 7: Oxaloacetate <=> (S)-Malate. Reaction R00342 (VI35_17990), as in step 2 of module M00168.
Step 8: (S)-Malate <=> L-Malyl-CoA. Reaction R01256.
Step 9: L-Malyl-CoA <=> Glyoxylate. Reaction R00473.
Step 10: Glyoxylate <=> Glycine. Reaction R00588.

Assimilatory sulfate reduction, sulfate => H2S (module M00176, partly present):
Step 1: Sulfate <=> Adenylyl sulfate. ATP + Sulfate <=> Diphosphate + Adenylyl sulfate (R00529, EC 2.7.7.4). Catalysed by sulfate adenylyltransferase subunit 1: VI35_03525; sulfate adenylyltransferase subunit 2: VI35_03520.
Step 2: Adenylyl sulfate <=> 3'-Phosphoadenylyl sulfate. ATP + Adenylyl sulfate <=> ADP + 3'-Phosphoadenylyl sulfate (R00509, EC 2.7.1.25). Catalysed by adenylylsulfate kinase: cysC (VI35_03535).
Step 3: 3'-Phosphoadenylyl sulfate <=> Sulfite. Thioredoxin + 3'-Phosphoadenylyl sulfate <=> Thioredoxin disulfide + Sulfite + Adenosine 3',5'-bisphosphate (R02021, EC 1.8.4.8). Catalysed by phosphoadenosine phosphosulfate reductase: VI35_04570.
Step 4: Sulfite <=> Hydrogen sulfide. Hydrogen sulfide + 3 NADP+ + 3 H2O <=> Sulfite + 3 NADPH + 3 H+ (R00858, EC 1.8.1.2). Catalysed by sulfite reductase (NADPH) flavoprotein alpha-component: VI35_04580.

Galacturonate degradation, bacteria, galacturonate => pyruvate + glyceraldehyde-3P (module M00631, partly present):
Step 1: D-Galacturonate <=> D-Tagaturonate (R01983, EC 5.3.1.12). Catalysed by glucuronate isomerase: VI35_06175.
Step 2: D-Tagaturonate <=> D-Altronate. D-Altronate + NAD+ <=> D-Tagaturonate + NADH + H+ (R02555, EC 1.1.1.58). Catalysed by tagaturonate reductase: VI35_06170.
Step 3: D-Altronate <=> 2-Dehydro-3-deoxy-D-gluconate. Reaction R01540.
Step 4: 2-Dehydro-3-deoxy-D-gluconate <=> 2-Dehydro-3-deoxy-6-phospho-D-gluconate. ATP + 2-Dehydro-3-deoxy-D-gluconate <=> ADP + 2-Dehydro-3-deoxy-6-phospho-D-gluconate (R01541, EC 2.7.1.45). Catalysed by 2-dehydro-3-deoxygluconokinase: VI35_06155.
Step 5: 2-Dehydro-3-deoxy-6-phospho-D-gluconate <=> Pyruvate + D-Glyceraldehyde 3-phosphate. Reaction R05605.

Further reactions:
* Acetyl-CoA <=> Malonyl-CoA. ATP + Acetyl-CoA + HCO3- <=> ADP + Orthophosphate + Malonyl-CoA (R00742, EC 6.4.1.2). Catalysed by acetyl-CoA carboxylase, biotin carboxylase subunit: accC (VI35_04690); acetyl-CoA carboxylase carboxyl transferase subunit alpha: VI35_15465; acetyl-CoA carboxylase biotin carboxyl carrier protein: accB (VI35_04695).
* (S)-Methylmalonyl-CoA <=> (R)-Methylmalonyl-CoA. (R)-Methylmalonyl-CoA <=> (S)-Methylmalonyl-CoA (R02765, EC 5.1.99.1). Catalysed by methylmalonyl-CoA/ethylmalonyl-CoA epimerase: VI35_00695.
* Succinate <=> Fumarate. Quinone + Succinate <=> Hydroquinone + Fumarate (R02164, EC 1.3.5.1). Catalysed by succinate dehydrogenase flavoprotein subunit: VI35_09450; succinate dehydrogenase cytochrome b subunit: VI35_09440; succinate dehydrogenase membrane anchor subunit: sdhD (VI35_09445); succinate dehydrogenase flavoprotein subunit: VI35_05295; succinate dehydrogenase iron-sulfur subunit: VI35_05290; succinate dehydrogenase subunit C: VI35_05285; succinate dehydrogenase subunit D: VI35_05280.
* Fumarate <=> (S)-Malate. (S)-Malate <=> Fumarate + H2O (R01082, EC 4.2.1.2). Catalysed by fumarate hydratase, class II: fumC (VI35_16225).
* Acetoacetyl-CoA <=> Acetyl-CoA. 2 Acetyl-CoA <=> CoA + Acetoacetyl-CoA (R00238, EC 2.3.1.16, 2.3.1.9). Catalysed by acetyl-CoA C-acetyltransferase: VI35_10370; acetyl-CoA acyltransferase: fadI (VI35_10430), VI35_20685.
* Acetyl-CoA <=> Pyruvate. 2 Reduced ferredoxin + Acetyl-CoA + CO2 + 2 H+ <=> 2 Oxidized ferredoxin + Pyruvate + CoA (R01196, EC 1.2.7.1). Catalysed by pyruvate-ferredoxin/flavodoxin oxidoreductase: nifJ (VI35_05465).
* Acetyl-CoA <=> Pyruvate. Pyruvate + CoA + Oxidized flavodoxin <=> Acetyl-CoA + CO2 + Reduced flavodoxin (R10866, EC 1.2.8.1). Catalysed by pyruvate-ferredoxin/flavodoxin oxidoreductase: nifJ.
* Succinate <=> Succinyl-CoA. ATP + Succinate + CoA <=> ADP + Orthophosphate + Succinyl-CoA (R00405, EC 6.2.1.5). Catalysed by succinyl-CoA synthetase alpha subunit: VI35_09475.
* Isocitrate <=> cis-Aconitate. Isocitrate <=> cis-Aconitate + H2O (R01900, EC 4.2.1.3). Catalysed by aconitate hydratase 2 / 2-methylisocitrate dehydratase: acnB (VI35_02395).
* cis-Aconitate <=> Citrate. Citrate <=> cis-Aconitate + H2O (R01325, EC 4.2.1.3). Catalysed by aconitate hydratase 2 / 2-methylisocitrate dehydratase: acnB.
* (2S)-Ethylmalonyl-CoA <=> (2R)-Ethylmalonyl-CoA (R09979, EC 5.1.99.1). Catalysed by methylmalonyl-CoA/ethylmalonyl-CoA epimerase: VI35_00695.
* Oxaloacetate + Acetyl-CoA <=> Citrate. Citrate + CoA <=> Acetyl-CoA + H2O + Oxaloacetate (R00351, EC 2.3.3.1, 2.3.3.5). Catalysed by citrate synthase: gltA (VI35_09435); 2-methylcitrate synthase: VI35_12730.
* 2-Oxoglutarate <=> L-Glutamate. L-Glutamate + NADP+ + H2O <=> 2-Oxoglutarate + Ammonia + NADPH + H+ (R00248, EC 1.4.1.13, 1.4.1.4). Catalysed by glutamate dehydrogenase (NADP+): VI35_07015; glutamate synthase (NADPH) large chain: VI35_13015; glutamate synthase (NADPH) small chain: VI35_13020.
* 5-Aminopentanoate <=> 5-Oxopentanoate. 5-Aminopentanoate + 2-Oxoglutarate <=> 5-Oxopentanoate + L-Glutamate (R02274, EC 2.6.1.48). Catalysed by 4-aminobutyrate aminotransferase / (S)-3-amino-2-methylpropionate transaminase / 5-aminovalerate transaminase: gabT (VI35_14810).
* 5-Oxopentanoate <=> Glutarate. 5-Oxopentanoate + NAD+ + H2O <=> Glutarate + NADH + H+ (R02401, EC 1.2.1.20). Catalysed by succinate-semialdehyde dehydrogenase / glutarate-semialdehyde dehydrogenase: gabD (VI35_14800).
* L-Lysine <=> D-Lysine (R00460, EC 5.1.1.10). Catalysed by amino-acid racemase: VI35_17105; amino-acid racemase: alr (VI35_07685).
* 3-Oxoadipyl-CoA <=> Succinyl-CoA. Succinyl-CoA + Acetyl-CoA <=> CoA + 3-Oxoadipyl-CoA (R00829, EC 2.3.1.16). Catalysed by acetyl-CoA acyltransferase: fadI, VI35_20685.
* Acetyl phosphate <=> Acetyl-CoA. Acetyl-CoA + Orthophosphate <=> CoA + Acetyl phosphate (R00230, EC 2.3.1.8). Catalysed by phosphate acetyltransferase: VI35_16750.
* Acetate <=> Acetyl-CoA. ATP + Acetate + CoA <=> AMP + Diphosphate + Acetyl-CoA (R00235, EC 6.2.1.1). Catalysed by acetyl-CoA synthetase: acs (VI35_04705).
* Formate + Tetrahydrofolate <=> 10-Formyltetrahydrofolate. Tetrahydrofolate + Formate + ATP <=> ADP + Orthophosphate + 10-Formyltetrahydrofolate (R00943, EC 6.3.4.3). Catalysed by formate--tetrahydrofolate ligase: VI35_06915.
* 5,10-Methylenetetrahydrofolate <=> 5-Methyltetrahydrofolate. 5-Methyltetrahydrofolate + NAD+ <=> 5,10-Methylenetetrahydrofolate + NADH + H+ (R07168, EC 1.5.1.54). Catalysed by methylenetetrahydrofolate reductase (NADH): metF (VI35_01705).
* (2R)-3-Sulfolactate <=> 3-Sulfopyruvate. (2R)-3-Sulfolactate + NAD+ <=> 3-Sulfopyruvate + NADH + H+ (R07136, EC 1.1.1.37). Catalysed by malate dehydrogenase: VI35_17990.
* L-Aspartate <=> 4-Phospho-L-aspartate. ATP + L-Aspartate <=> ADP + 4-Phospho-L-aspartate (R00480, EC 2.7.2.4). Catalysed by bifunctional aspartokinase / homoserine dehydrogenase 1: VI35_14605; bifunctional aspartokinase / homoserine dehydrogenase 2: VI35_02950.
* 4-Phospho-L-aspartate <=> L-Aspartate 4-semialdehyde. L-Aspartate 4-semialdehyde + Orthophosphate + NADP+ <=> 4-Phospho-L-aspartate + NADPH + H+ (R02291, EC 1.2.1.11). Catalysed by aspartate-semialdehyde dehydrogenase: asd (VI35_09565), VI35_12800.
* Ascorbate <=> L-Ascorbate 6-phosphate. Protein N(pi)-phospho-L-histidine + Ascorbate <=> Protein histidine + L-Ascorbate 6-phosphate (R07671, EC 2.7.1.194). Catalysed by ascorbate PTS system EIIA or EIIAB component: cmtB (VI35_20535); ascorbate PTS system EIIB component: VI35_20540; ascorbate PTS system EIIC component: VI35_20545.
* L-Ribulose 5-phosphate <=> D-Xylulose 5-phosphate (R05850, EC 5.1.3.4). Catalysed by L-ribulose-5-phosphate 4-epimerase: araD (VI35_09340).
* 3-Oxopropanoate <=> Acetyl-CoA. 3-Oxopropanoate + CoA + NAD+ <=> Acetyl-CoA + CO2 + NADH + H+ (R00705, EC 1.2.1.18, 1.2.1.27). Catalysed by malonate-semialdehyde dehydrogenase (acetylating) / methylmalonate-semialdehyde dehydrogenase: mmsA (VI35_10020), mmsA (VI35_20200).
* 3-Oxopropanoate <=> Acetyl-CoA. 3-Oxopropanoate + CoA + NADP+ <=> Acetyl-CoA + CO2 + NADPH + H+ (R00706, EC 1.2.1.18). Catalysed by malonate-semialdehyde dehydrogenase (acetylating) / methylmalonate-semialdehyde dehydrogenase: mmsA.
* D-Fructose 6-phosphate <=> D-Fructose 1,6-bisphosphate. ATP + D-Fructose 6-phosphate <=> ADP + D-Fructose 1,6-bisphosphate (R00756, EC 2.7.1.11). Catalysed by 6-phosphofructokinase 1: pfkA (VI35_11360).
* 6-Phospho-D-gluconate <=> 2-Dehydro-3-deoxy-6-phospho-D-gluconate. 6-Phospho-D-gluconate <=> 2-Dehydro-3-deoxy-6-phospho-D-gluconate + H2O (R02036, EC 4.2.1.12). Catalysed by phosphogluconate dehydratase: VI35_20000.
* Oxaloacetate <=> Phosphoenolpyruvate. ATP + Oxaloacetate <=> ADP + Phosphoenolpyruvate + CO2 (R00341, EC 4.1.1.49). Catalysed by phosphoenolpyruvate carboxykinase (ATP): pckA (VI35_02815).
* (S)-Malate <=> Pyruvate + CO2. (S)-Malate + NADP+ <=> Pyruvate + CO2 + NADPH + H+ (R00216, EC 1.1.1.40). Catalysed by malate dehydrogenase (oxaloacetate-decarboxylating)(NADP+): VI35_00645.
* 2-Oxo-2,3-dihydrofuran-5-acetate <=> 3-Oxoadipate. 2-Oxo-2,3-dihydrofuran-5-acetate + H2O <=> 3-Oxoadipate (R02991, EC 3.1.1.24). Catalysed by 3-oxoadipate enol-lactonase: VI35_06880.
* 3-(Methylthio)propanoate <=> 3-(Methylthio)propanoyl-CoA. ATP + 3-(Methylthio)propanoate + CoA <=> AMP + Diphosphate + 3-(Methylthio)propanoyl-CoA (R10820, EC 6.2.1.44). Catalysed by 3-(methylthio)propionyl---CoA ligase: VI35_10495.
* (Z)-But-2-ene-1,2,3-tricarboxylate <=> (2S,3R)-3-Hydroxybutane-1,2,3-tricarboxylate. (2S,3R)-3-Hydroxybutane-1,2,3-tricarboxylate <=> (Z)-But-2-ene-1,2,3-tricarboxylate + H2O (R04425, EC 4.2.1.99). Catalysed by aconitate hydratase 2 / 2-methylisocitrate dehydratase: acnB.
* Acetaldehyde <=> Acetate. Acetaldehyde + NADP+ + H2O <=> Acetate + NADPH + H+ (R00711, EC 1.2.1.-). Catalysed by aldehyde dehydrogenase: VI35_15230.
* Glycolate <=> Glyoxylate. Glycolate + NAD+ <=> Glyoxylate + NADH + H+ (R00717, EC 1.1.1.29). Catalysed by glycerate dehydrogenase: VI35_05175.
* Fumarate + Acetoacetate <=> 4-Fumarylacetoacetate. Acetoacetate + Fumarate <=> 4-Fumarylacetoacetate + H2O (R01364, EC 3.7.1.2). Catalysed by fumarylacetoacetate (FAA) hydrolase: VI35_12690.
* Pyruvate <=> Phosphoenolpyruvate. ATP + Pyruvate <=> ADP + Phosphoenolpyruvate (R00200, EC 2.7.1.40). Catalysed by pyruvate kinase: VI35_09285, pyk (VI35_13920), VI35_14480.
* Phosphonoacetaldehyde <=> Acetaldehyde. Phosphonoacetaldehyde + H2O <=> Acetaldehyde + Orthophosphate (R00747, EC 3.11.1.1). Catalysed by phosphonoacetaldehyde hydrolase: VI35_09530.
* Pyruvate <=> Acetyl-CoA. Pyruvate + CoA + NAD+ <=> Acetyl-CoA + CO2 + NADH + H+ (R00209, EC 1.2.1.104). Catalysed by pyruvate dehydrogenase E1 component: aceE (VI35_02360); dihydrolipoyl dehydrogenase: lpdA (VI35_02370); pyruvate dehydrogenase E2 component (dihydrolipoyllysine-residue acetyltransferase): aceF (VI35_02365).
* Pyruvate <=> Acetyl-CoA. Acetyl-CoA + Formate <=> CoA + Pyruvate (R00212, EC 2.3.1.54). Catalysed by formate C-acetyltransferase: pflB (VI35_09535).
* Succinate semialdehyde <=> Succinate. Succinate semialdehyde + NAD+ + H2O <=> Succinate + NADH + H+ (R00713, EC 1.2.1.16). Catalysed by succinate-semialdehyde dehydrogenase / glutarate-semialdehyde dehydrogenase: gabD.
* Succinate semialdehyde <=> Succinate. Succinate semialdehyde + NADP+ + H2O <=> Succinate + NADPH + H+ (R00714, EC 1.2.1.16, 1.2.1.79). Catalysed by succinate-semialdehyde dehydrogenase / glutarate-semialdehyde dehydrogenase: gabD.
